Path2Models BMID000000140745: Amino sugar and nucleotide sugar metabolism
Organism: Vibrio cholerae serotype O1 (strain MJ-1236)
39 reactions and 45 genes.
The model assigns no subsystems; reactions are grouped by the KEGG pathway of their KEGG reaction, so a group may be only a fragment of its pathway. Arrows are two-way because the pipeline did not curate directions.

1. GDP-mannose 4,6-hydro-lyase (GDP-4-dehydro-6-deoxy-D-mannose-forming), EC 4.2.1.47
   H2O + GDP-4-dehydro-6-deoxy-alpha-D-mannose(2-) <-> GDP-alpha-D-mannose  (intracellular)
   Genes: VCD_001374
   KEGG R00888

2. GTP:alpha-D-mannose-1-phosphate guanylyltransferase, EC 2.7.7.13
   H(+) + GTP + alpha-D-mannose 1-phosphate(2-) <-> diphosphate(3-) + GDP-alpha-D-mannose  (intracellular)
   Genes: VCD_001376
   KEGG R00885

3. GDP:D-mannose-1-phosphate guanylyltransferase, EC 2.7.7.22
   H(+) + GDP-alpha-D-mannose + phosphate <-> H(+) + GDP(2-) + alpha-D-mannose 1-phosphate(2-)  (intracellular)
   Genes: VCD_001376
   KEGG R00883

4. D-mannose 6-phosphate 1,6-phosphomutase, EC 5.4.2.8
   alpha-D-mannose 1-phosphate(2-) <-> D-mannopyranose 6-phosphate(2-)  (intracellular)
   Genes: VCD_000299 or VCD_001375
   KEGG R01818

5. D-mannose-6-phosphate aldose-ketose-isomerase, EC 5.3.1.8
   beta-D-fructofuranose 6-phosphate(2-) <-> D-mannopyranose 6-phosphate(2-)  (intracellular)
   Genes: VCD_001352 or VCD_001376 or VCD_002547
   KEGG R00772, R01819

6. UTP:alpha-D-glucose-1-phosphate uridylyltransferase, EC 2.7.7.9
   H(+) + diphosphate(3-) + UDP-D-glucose(2-) <-> H(+) + UTP (3-) + alpha-D-glucose 1-phosphate(2-)  (intracellular)
   Genes: VCD_001228
   KEGG R00289

7. alpha-D-Glucose 1-phosphate 1,6-phosphomutase, EC 5.4.2.10, 5.4.2.2, 5.4.2.5, 5.4.2.6, 5.4.2.8
   alpha-D-glucose 6-phosphate(2-) <-> alpha-D-glucose 1-phosphate(2-)  (intracellular)
   Genes: VCD_002272
   KEGG R00959

8. UDP-glucose:alpha-D-galactose-1-phosphate uridylyltransferase, EC 2.7.7.12
   alpha-D-galactose 1-phosphate(2-) + UDP-D-glucose(2-) <-> alpha-D-glucose 1-phosphate(2-) + UDP-alpha-D-galactose  (intracellular)
   Genes: VCD_002780
   KEGG R00955

9. ATP:alpha-D-glucose-1-phosphate adenylyltransferase, EC 2.7.7.27
   H(+) + ATP + alpha-D-glucose 1-phosphate(2-) <-> diphosphate(3-) + ADP-D-glucose  (intracellular)
   Genes: VCD_000619 or VCD_002651
   KEGG R00948

10. UTP:N-acetyl-alpha-D-glucosamine-1-phosphate uridylyltransferase, EC 2.7.7.23
   H(+) + diphosphate(3-) + UDP-N-acetyl-alpha-D-glucosamine(2-) <-> H(+) + UTP (3-) + N-acetyl-alpha-D-glucosamine 1-phosphate(2-)  (intracellular)
   Genes: VCD_001458
   KEGG R00416

11. Acetyl-CoA:D-glucosamine-1-phosphate N-acetyltransferase, EC 2.3.1.157
   H(+) + CoA + N-acetyl-alpha-D-glucosamine 1-phosphate(2-) <-> acetyl-CoA(4-) + alpha-D-glucosamine 1-phosphate(1-)  (intracellular)
   Genes: VCD_001458
   KEGG R05332

12. acetyl-CoA:D-glucosamine-6-phosphate N-acetyltransferase, EC 2.3.1.4
   H(+) + CoA + N-acetyl-D-glucosamine 6-phosphate <-> acetyl-CoA(4-) + 2-ammonio-2-deoxy-D-glucopyranose 6-phosphate(1-)  (intracellular)
   Genes: VCD_002588 or VCD_003344
   KEGG R02058

13. L-glutamine:D-fructose-6-phosphate isomerase (deaminating), EC 2.6.1.16
   L-glutamine zwitterion + beta-D-fructofuranose 6-phosphate(2-) <-> 2-ammonio-2-deoxy-D-glucopyranose 6-phosphate(1-) + L-glutamate  (intracellular)
   Genes: VCD_001119 or VCD_000316 or VCD_002866
   KEGG R00768

14. D-glucosamine-6-phosphate aminohydrolase (ketol isomerizing), EC 3.5.99.6
   H2O + 2-ammonio-2-deoxy-D-glucopyranose 6-phosphate(1-) <-> NH4(+) + beta-D-fructofuranose 6-phosphate(2-)  (intracellular)
   Genes: VCD_000316 or VCD_002866 or VCD_001119
   KEGG R00765

15. alpha-D-Glucose 6-phosphate ketol-isomerase, EC 5.3.1.9
   beta-D-fructofuranose 6-phosphate(2-) <-> alpha-D-glucose 6-phosphate(2-)  (intracellular)
   Genes: VCD_001250
   KEGG R02740

16. Protein-N(pai)-phosphohistidine:sugar N(pai)-phosphotransferase, EC 2.7.1.69
   2 H(+) + alpha-D-glucose 6-phosphate(2-) + Protein histidine <-> D-glucopyranose + Protein N(pi)-phospho-L-histidine  (intracellular)
   Genes: VCD_002354 or VCD_003373
   KEGG R02738

17. Protein-N(pai)-phosphohistidine:sugar N(pai)-phosphotransferase, EC 2.7.1.69
   2 H(+) + N-acetyl-beta-muramate 6-phosphate + Protein histidine <-> N-acetylmuramate + Protein N(pi)-phospho-L-histidine  (intracellular)
   Genes: VCD_001409 or VCD_003373
   KEGG R08559

18. Protein-N(pai)-phosphohistidine:sugar N(pai)-phosphotransferase, EC 2.7.1.69
   2 H(+) + N-acetyl-D-glucosamine 6-phosphate + Protein histidine <-> N-acetyl-D-glucosamine + Protein N(pi)-phospho-L-histidine  (intracellular)
   Genes: VCD_003343
   KEGG R05199

19. D-Mannitol:NAD+ 2-oxidoreductase, EC 2.7.1.59
   H(+) + N-acetyl-D-glucosamine 6-phosphate + ADP <-> N-acetyl-D-glucosamine + ATP  (intracellular)
   Genes: VCD_002844
   KEGG R01201

20. chitobiose N-acetylglucosaminohydrolase, EC 3.2.1.52
   N,N'-diacetylchitobiose + H2O <-> 2 N-acetyl-D-glucosamine  (intracellular)
   Genes: VCD_002121 or VCD_003629 or VCD_003796
   KEGG R00022, R06141

21. D-Mannitol:NAD+ 2-oxidoreductase, EC 3.2.1.14
   H2O + chitin <-> N-acetyl-D-glucosamine + chitin  (intracellular)
   Genes: VCD_000206 or VCD_000618 or VCD_002412 or VCD_003268
   KEGG R01206, R06081

22. [1,4-(N-Acetyl-beta-D-glucosaminyl)]n glycanohydrolase, EC 3.2.1.14
   H2O + chitin <-> N-acetyl-D-glucosaminide + chitin  (intracellular)
   Genes: VCD_000206 or VCD_000618 or VCD_002412 or VCD_003268
   KEGG R02334, R06082

23. ATP:D-fructose 6-phosphotransferase, EC 2.7.1.1, 2.7.1.4
   H(+) + ADP + beta-D-fructofuranose 6-phosphate(2-) <-> beta-D-fructofuranose + ATP  (intracellular)
   Genes: VCD_000666 or VCD_001351
   KEGG R00760, R00867

24. N-Acetyl-D-glucosamine-6-phosphate amidohydrolase, EC 3.5.1.25
   H2O + N-acetyl-D-glucosamine 6-phosphate <-> acetate + 2-ammonio-2-deoxy-D-glucopyranose 6-phosphate(1-)  (intracellular)
   Genes: VCD_002588 or VCD_003344
   KEGG R02059

25. D-Glucosamine 1-phosphate 1,6-phosphomutase, EC 5.4.2.10, 5.4.2.2
   alpha-D-glucosamine 1-phosphate(1-) <-> 2-ammonio-2-deoxy-D-glucopyranose 6-phosphate(1-)  (intracellular)
   Genes: VCD_003772
   KEGG R02060

26. UTP:alpha-D-galactose-1-phosphate uridylyltransferase, EC 2.7.7.10
   H(+) + diphosphate(3-) + UDP-alpha-D-galactose <-> H(+) + UTP (3-) + alpha-D-galactose 1-phosphate(2-)  (intracellular)
   Genes: VCD_002780
   KEGG R00502

27. ATP:D-galactose 1-phosphotransferase, EC 2.7.1.6
   H(+) + alpha-D-galactose 1-phosphate(2-) + ADP <-> ATP + D-galactopyranose  (intracellular)
   Genes: VCD_002781
   KEGG R01092

28. UDP-glucose 4-epimerase, EC 5.1.3.2
   UDP-D-glucose(2-) <-> UDP-alpha-D-galactose  (intracellular)
   Genes: VCD_000547
   KEGG R00291

29. UDP-N-acetyl-D-glucosamine 2-epimerase, EC 3.2.1.-, 3.2.1.183, 5.1.3.14
   H2O + UDP-N-acetyl-alpha-D-glucosamine(2-) <-> H(+) + UDP + N-acetyl-alpha-D-mannosamine  (intracellular)
   Genes: VCD_003417
   KEGG R00414

30. ATP:N-acyl-D-mannosamine 6-phosphotransferase, EC 2.7.1.59, 2.7.1.60
   H(+) + N-acetyl-D-mannosamine-6-phosphate + ADP <-> ATP + N-acetyl-alpha-D-mannosamine  (intracellular)
   Genes: VCD_002589
   KEGG R02705

31. D-Mannitol:NAD+ 2-oxidoreductase, EC 4.1.3.3
   pyruvate + N-acetyl-alpha-D-mannosamine <-> N-acetylneuraminate  (intracellular)
   Genes: VCD_002594
   KEGG R01811

32. UDP-N-acetyl-D-glucosamine 2-epimerase, EC 5.1.3.14
   UDP-N-acetyl-alpha-D-glucosamine(2-) <-> UDP-N-acetyl-alpha-D-mannosamine  (intracellular)
   Genes: VCD_003417
   KEGG R00420

33. UDP-N-acetyl-D-mannosamine:NAD+ 1-oxidoreductase, EC 1.1.1.336
   H2O + 2 NAD(+) + UDP-N-acetyl-alpha-D-mannosamine <-> 3 H(+) + 2 NADH(2-) + UDP-N-acetyl-alpha-D-mannosaminouronate  (intracellular)
   Genes: VCD_003416
   KEGG R03317

34. UDP-glucose:NAD+ 6-oxidoreductase, EC 1.1.1.22
   H2O + UDP-D-glucose(2-) + 2 NAD(+) <-> 3 H(+) + 2 NADH(2-) + UDP-alpha-D-glucuronate(3-)  (intracellular)
   Genes: VCD_000542
   KEGG R00286

35. UDP-N-acetylmuramate:NADP+ oxidoreductase, EC 1.1.1.158
   H(+) + NADH(2-) + UDP-N-acetyl-3-O-(1-carboxylatovinyl)-alpha-D-glucosamine <-> UDP-N-acetyl-alpha-D-muramate + NAD(+)  (intracellular)
   Genes: VCD_001306
   KEGG R03191

36. UDP-N-acetylmuramate:NADP+ oxidoreductase, EC 1.1.1.158
   H(+) + UDP-N-acetyl-3-O-(1-carboxylatovinyl)-alpha-D-glucosamine + NADPH <-> NADP(+) + UDP-N-acetyl-alpha-D-muramate  (intracellular)
   Genes: VCD_001306
   KEGG R03192

37. Phosphoenolpyruvate:UDP-N-acetyl-D-glucosamine 1-carboxyvinyl-transferase, EC 2.5.1.7
   UDP-N-acetyl-alpha-D-glucosamine(2-) + phosphoenolpyruvate <-> UDP-N-acetyl-3-O-(1-carboxylatovinyl)-alpha-D-glucosamine + phosphate  (intracellular)
   Genes: VCD_001844
   KEGG R00660

38. N-Acetyl-D-glucosamine 6-phosphate 2-epimerase, EC 5.1.3.9
   N-acetyl-D-glucosamine 6-phosphate <-> N-acetyl-D-mannosamine-6-phosphate  (intracellular)
   Genes: VCD_002590
   KEGG R02087

39. N-acetylmuramate 6-phosphate hydro-lyase (N-acetyl-D-glucosamine 6-phosphate forming), EC 4.2.1.126
   (R)-lactate + N-acetyl-D-glucosamine 6-phosphate <-> N-acetyl-beta-muramate 6-phosphate + H2O  (intracellular)
   Genes: VCD_001410 or VCD_003631
   KEGG R08555

Genes: VCD_002354, VCD_003373, VCD_001250, VCD_002272, VCD_001228, VCD_000542, VCD_000666, VCD_001351, VCD_001352, VCD_001376, VCD_002547, VCD_000299, VCD_001375, VCD_001374, VCD_000547, VCD_002780, VCD_002781, VCD_001119, VCD_000316, VCD_002866, VCD_000619, VCD_002651, VCD_002844, VCD_001458, VCD_003417, VCD_002589, VCD_002588, VCD_003344, VCD_003772, VCD_003416, VCD_001844, VCD_001306, VCD_002590, VCD_001409, VCD_001410, VCD_003631, VCD_002121, VCD_003629, VCD_003796, VCD_000206, VCD_000618, VCD_002412, VCD_003268, VCD_002594, VCD_003343